Glycolysis/gluconeogenesis in Enterococcus faecalis T10
Subsystem of AGORA2 Enterococcus faecalis T10, a genome-scale metabolic model of Enterococcus faecalis T10, version 2.01. It holds 30 reactions and 34 genes.

reaction | equation | compartment | EC | gene rule | PMID
6-phospho-beta-glucosidase | H2O + Salicin 6-phosphate -> 2-(Hydroxymethyl)phenol + D-Glucose 6-phosphate | cytosol | 3.2.1.86 | WMW_RS10075 or WMW_RS04745 or WMW_RS04840 or WMW_RS13380 or WMW_RS09430 or WMW_RS04740 or WMW_RS08555 | -
alpha-D-Glucose 6-phosphate ketol-isomerase | D-Glucose 6-phosphate <-> beta-D-glucose 6-phosphate | cytosol | 5.3.1.9 | WMW_RS09460 | -
beta-D-Glucose 6-phosphate ketol-isomerase | beta-D-glucose 6-phosphate <-> D-Fructose 6-phosphate | cytosol | 5.3.1.9 | WMW_RS09460 | -
Phosphofructokinase | ATP + D-Fructose 6-phosphate -> ADP + D-Fructose 1,6-bisphosphate + H+ | cytosol | 2.7.1.11 | 1169295.3.849_22.peg | -
Fructose-Bisphosphate Aldolase | D-Fructose 1,6-bisphosphate <-> Dihydroxyacetone phosphate + Glyceraldehyde 3-phosphate | cytosol | 4.1.2.13 | 1169295.3.968_5.peg | -
Triose-Phosphate Isomerase | Dihydroxyacetone phosphate <-> Glyceraldehyde 3-phosphate | cytosol | 5.3.1.1 | 1169295.3.1616_45.peg | -
Glyceraldehyde-3-Phosphate Dehydrogenase | Glyceraldehyde 3-phosphate + NAD+ + phosphate <-> 3-Phospho-D-glyceroyl phosphate + H+ + NADH | cytosol | 1.2.1.12, 1.2.1.59 | - | -
Phosphoglycerate Kinase | 3-Phospho-D-glycerate + ATP <-> 3-Phospho-D-glyceroyl phosphate + ADP | cytosol | 2.7.2.3 | 1169295.3.1617_30.peg | -
Fructose-Bisphosphatase | D-Fructose 1,6-bisphosphate + H2O -> D-Fructose 6-phosphate + phosphate | cytosol | 3.1.3.11 | 1169295.3.1236_9.peg | -
Glucose-6-Phosphate Isomerase | D-Glucose 6-phosphate <-> D-Fructose 6-phosphate | cytosol | 5.3.1.9 | 1169295.3.1220_27.peg | -
phosphoglucomutase | beta D-Glucose 1-phosphate <-> beta-D-glucose 6-phosphate | cytosol | 5.4.2.2 | WMW_RS07055 or WMW_RS16025 | -
Phosphoglucomutase | D-Glucose 1-phosphate <-> D-Glucose 6-phosphate | cytosol | 5.4.2.2, 5.4.2.5, 5.4.2.8 | - | -
Salicin 6 phosphate glucohydrolase | H2O + Salicin 6-phosphate -> 2-(Hydroxymethyl)phenol + beta-D-glucose 6-phosphate | cytosol | 3.2.1.86 | WMW_RS13380 or WMW_RS04840 or WMW_RS04745 or WMW_RS10075 or WMW_RS08555 or WMW_RS04740 or WMW_RS09430 | -
Arbutin 6-phosphate glucohydrolase | Arbutin 6-phosphate + H2O -> D-Glucose 6-phosphate + Hydroquinone | cytosol | 3.2.1.86 | WMW_RS04745 or WMW_RS13380 or WMW_RS04840 or WMW_RS10075 or WMW_RS04740 or WMW_RS08555 or WMW_RS09430 | -
Arbutin 6-phosphate glucohydrolase | Arbutin 6-phosphate + H2O -> beta-D-glucose 6-phosphate + Hydroquinone | cytosol | 3.2.1.86 | WMW_RS09430 or WMW_RS04740 or WMW_RS08555 or WMW_RS10075 or WMW_RS04745 or WMW_RS13380 or WMW_RS04840 | -
Acetyl Coenzyme A Synthetase | Acetate + ATP + CoA -> Acetyl-CoA + AMP + Diphosphate | cytosol | 6.2.1.1 | - | -
pyruvate dehydrogenase (dihydrolipoamide) reversible | S-Acetyldihydrolipoamide + CoA <-> Acetyl-CoA + dihydrolipoamide | cytosol | 2.3.1.12 | WMW_RS09150 | -
pyruvate dehydrogenase (dihydrolipoamide dehydrogenase) | dihydrolipoamide + NAD+ -> H+ + lipoamide + NADH | cytosol | 1.8.1.4 | WMW_RS10330 or WMW_RS09155 | -
alcohol dehydrogenase (ethanol) | Ethanol + NAD+ <-> Acetaldehyde + H+ + NADH | cytosol | 1.1.1.1, 1.1.1.71 | WMW_RS10210 or WMW_RS06780 | -
6-phospho-beta-glucosidase | 6-Phospho-beta-D-glucosyl-(1,4)-D-glucose + H2O -> D-Glucose 6-phosphate + D-glucose | cytosol | 3.2.1.86 | WMW_RS08555 or WMW_RS04740 or WMW_RS09430 or WMW_RS13380 or WMW_RS04840 or WMW_RS04745 or WMW_RS10075 | -
aldose 1-epimerase (glucose), reversible | beta D-glucose <-> D-glucose | cytosol | 5.1.3.3 | WMW_RS07725 or WMW_RS07050 | -
Hexokinase (D-Glucose:ATP) | ATP + D-glucose -> ADP + D-Glucose 6-phosphate + H+ | cytosol | 2.7.1.1, 2.7.1.2 | WMW_RS14265 | -
Enolase | D-Glycerate 2-phosphate <-> H2O + Phosphoenolpyruvate | cytosol | 4.2.1.11 | 1169295.3.1615_3.peg | -
Pyruvate Kinase | ADP + H+ + Phosphoenolpyruvate -> ATP + Pyruvate | cytosol | 2.7.1.40 | 1169295.3.850_36.peg | -
L-Lactate Dehydrogenase | L-lactate + NAD+ <-> H+ + NADH + Pyruvate | cytosol | 1.1.1.27 | WMW_RS05555 or WMW_RS04545 | -
Pyruvate,phosphate dikinase. | ATP + phosphate + Pyruvate -> AMP + H+ + Phosphoenolpyruvate + Diphosphate | cytosol | 2.7.9.1 | WMW_RS07420 | -
fructose-1-phosphate kinase | ATP + D-Fructose 1-phosphate -> ADP + D-Fructose 1,6-bisphosphate + H+ | cytosol | 2.7.1.56 | (WMW_RS05830 or WMW_RS05950) and (WMW_RS11025 or WMW_RS05830) | -
ATPD-glucose 6-phosphotransferase | ATP + beta D-glucose -> ADP + beta-D-glucose 6-phosphate + H+ | cytosol | 2.7.1.1 | WMW_RS14265 | -
Phosphofructokinase | ATP + D-Tagatose 6-phosphate -> ADP + H+ + D-Tagatose 1,6-biphosphate | cytosol | 2.7.1.11 | ((WMW_RS05830 or WMW_RS05950) and (WMW_RS05830 or WMW_RS11025)) or WMW_RS07520 | -
Phosphoglycerate Mutase | D-Glycerate 2-phosphate <-> 3-Phospho-D-glycerate | cytosol | 5.4.2.1, 5.4.2.11, 5.4.2.12 | 1169295.3.207_33.peg | -